myb71 (jotech/gapseq): mycolyl-arabinogalactan-peptidoglycan complex biosynthesis
Organism: an organism or community that the file does not name
3 reactions and 2 genes.

1. UDPglucose 4-epimerase, EC 5.1.3.2
   UDP-glucose <=> UDP-galactose  (cytosol)
   Genes: MYb71_1_1366 or MYb71_2_1960

2. UDP-N-acetyl-D-glucosamine 4-epimerase, EC 5.1.3.7
   UDP-N-acetylglucosamine <=> UDP-N-acetyl-D-galactosamine  (cytosol)
   Genes: MYb71_1_1366 or MYb71_2_1960

3. dTDPglucose 4-epimerase, EC 5.1.3.2
   dTDPglucose <=> dTDP-galactose  (cytosol)
   Genes: MYb71_1_1366 or MYb71_2_1960

Genes: MYb71_1_1366, MYb71_2_1960